Vitamin B6 metabolism in Janthinobacterium sp. (strain Marseille)
Subsystem of Path2Models BMID000000140217, a genome-scale metabolic model of Janthinobacterium sp. (strain Marseille). It holds 15 reactions and 11 genes.
The model assigns no subsystems; reactions are grouped by the KEGG pathway of their KEGG reaction, so a group may be only a fragment of its pathway. Arrows are two-way because the pipeline did not curate directions.

- H2O + pyridoxamine 5'-phosphate(1-) + dioxygen <=> NH4(+) + pyridoxal 5'-phosphate + hydrogen peroxide in the intracellular. Pyridoxamine-5'-phosphate:oxygen oxidoreductase (deaminating) (EC 1.4.3.5), encoded by mma_2836 or MetaCyc_GJ8U_2881_MONOMER. KEGG R00277.
- H2O + dioxygen + pyridoxaminium(1+) <=> NH4(+) + hydrogen peroxide + pyridoxal in the intracellular. Pyridoxamine:oxygen oxidoreductase (deaminating) (EC 1.4.3.5), encoded by mma_2836. KEGG R01710.
- dioxygen + pyridoxine <=> hydrogen peroxide + pyridoxal in the intracellular. Pyridoxine:oxygen oxidoreductase (deaminating) (EC 1.1.3.12, 1.4.3.5), encoded by mma_2836. KEGG R01711.
- H(+) + pyridoxal + NADPH <=> pyridoxine + NADP(+) in the intracellular. Pyridoxine:NADP+ 4-oxidoreductase (EC 1.1.1.65), encoded by mma_2836. KEGG R01708.
- H(+) + pyridoxine 5'-phosphate(2-) + ADP <=> ATP + pyridoxine in the intracellular. ATP:pyridoxine 5'-phosphotransferase (EC 2.7.1.-, 2.7.1.35), no gene assigned. KEGG R01909.
- H(+) + pyridoxal 5'-phosphate + ADP <=> ATP + pyridoxal in the intracellular. ATP:pyridoxal 5'-phosphotransferase (EC 2.7.1.35), no gene assigned. KEGG R00174.
- dioxygen + pyridoxine 5'-phosphate(2-) <=> pyridoxal 5'-phosphate + hydrogen peroxide in the intracellular. Pyridoxine 5-phosphate:oxygen oxidoreductase (EC 1.4.3.5), encoded by mma_2836 or MetaCyc_GJ8U_2881_MONOMER. KEGG R00278.
- H(+) + 2 H2O + pyridoxine 5'-phosphate(2-) + phosphate <=> 3-ammonio-2-oxopropyl phosphate(1-) + 1-deoxy-D-xylulose 5-phosphate(2-) in the intracellular. pyridoxine 5'-phosphate synthase (EC 2.6.99.2), encoded by mma_1373 or MetaCyc_GJ8U_1399_MONOMER. KEGG R05838.
- 2 H(+) + (2S)-2-amino-3-oxo-4-(phosphonatooxy)butanoate <=> 3-ammonio-2-oxopropyl phosphate(1-) + CO(2) in the intracellular. R07406 (EC 1.1.1.262), no gene assigned. KEGG R07406.
- H(+) + pyridoxamine 5'-phosphate(1-) + ADP <=> ATP + pyridoxaminium(1+) in the intracellular. ATP:pyridoxal 5'-phosphotransferase (EC 2.7.1.35), no gene assigned. KEGG R02493.
- H2O + 4-(phosphonooxy)-L-threonine <=> 4-hydroxy-L-threonine + phosphate in the intracellular. O-Phospho-4-hydroxy-L-threonine phospho-lyase (adding water) (EC 4.2.3.1), encoded by mma_1313. KEGG R05086.
- 2 H(+) + NADH(2-) + (2S)-2-amino-3-oxo-4-(phosphonatooxy)butanoate <=> 4-(phosphonooxy)-L-threonine + NAD(+) in the intracellular. NAD-dependent threonine 4-phosphate dehydrogenase (EC 1.1.1.262), encoded by mma_0419 or MetaCyc_GJ8U_426_MONOMER. KEGG R05681.
- H(+) + NADH(2-) + (R)-3-hydroxy-2-oxo-4-(phosphonatoooxy)butanoate <=> 4-O-phosphonato-D-erythronate(3-) + NAD(+) in the intracellular. 4-phospho-D-erythronate:NAD+ 2-oxidoreductase (EC 1.1.1.290), encoded by MetaCyc_GJ8U_3715_MONOMER. KEGG R04210.
- H2O + D-erythrose 4-phosphate(2-) + NAD(+) <=> 2 H(+) + NADH(2-) + 4-O-phosphonato-D-erythronate(3-) in the intracellular. D-erythrose 4-phosphate:NAD+ oxidoreductase (EC 1.2.1.72), encoded by MetaCyc_GJ8U_850_MONOMER. KEGG R01825.
- 2-oxoglutarate + 4-(phosphonooxy)-L-threonine <=> (R)-3-hydroxy-2-oxo-4-(phosphonatoooxy)butanoate + L-glutamate in the intracellular. O-Phospho-4-hydroxy-L-threonine:2-oxoglutarate aminotransferase (EC 2.6.1.52), encoded by mma_2674 or MetaCyc_GJ8U_2718_MONOMER. KEGG R05085.